450.90 (emmamglass/PATHGENN): Glycerolipid metabolism
Organism: Legionella longbeachae
10 reactions and 13 genes.
The model file names no subsystems; reactions are grouped by the subsystem or pathway that their identifiers have in BiGG, VMH, KEGG or MetaCyc, so a group may be only a fragment of its pathway.
Identifiers like llo:LLO_2332 are KEGG genes, often of other species, which seem to stand in for this genome's matching genes.

reaction | equation | compartment | EC | gene rule | PMID
D-Glyceraldehyde:Nad+ Oxidoreductase | H2O + NAD + D-Glyceraldehyde → Glycerate + NADH + 2 H+ | cytosol | 1.2.1.3 | llo:LLO_2332 or llo:LLO_2488 | -
Triacylglycerol acylhydrolase | Triglyceride + H2O ⇌ 1,2-Diacyl-sn-glycerol + H+ + Fatty acid | cytosol | 3.1.1.3 | six:BSY16_4005 or wch:wcw_0324 | -
UDPglucose:1,2-diacylglycerol 3-D-glucosyltransferase | 1,2-Diacyl-sn-glycerol + UDP-glucose ⇌ Glcbeta1->3acyl2Gro + UDP | cytosol | 2.4.1.157, 2.4.1.336 | moy:CVS54_00194 or dpb:BABL1_gene_142 or mpz:Marpi_0366 | -
Diglucosyl diacylglycerol synthase | UDP-glucose + Glcbeta1->3acyl2Gro ⇌ Diglucosyl-diacylglycerol + UDP | cytosol | 2.4.1.-, 2.4.1.315 | dpb:BABL1_gene_142 | -
Phosphatidylglycerol:Membrane-Derived-Oligosaccharide-D-Glucose Glycerophosphotransferase | Phosphatidylglycerol + Diglucosyl-diacylglycerol ⇌ Glycerophosphoglycoglycerolipid + 1,2-Diacyl-sn-glycerol | cytosol | 2.7.8.20 | tfa:BW733_01430 | -
ATP:1,2-diacylglycerol 3-phosphotransferase | ATP + 1,2-Diacyl-sn-glycerol ⇌ 1,2-diacyl-sn-glycerol 3-phosphate + ADP + H+ | cytosol | 2.7.1.107 | apr:Apre_0330 or llo:LLO_3044 | -
Diacylglycerol Acylhydrolase | H2O + 1,2-Diacyl-sn-glycerol ⇌ Glyceride + Carboxylic acid + H+ | cytosol | 3.1.1.3, 3.1.1.79 | six:BSY16_4005 or wch:wcw_0324 | -
Monoacylglycerol Acylhydrolase | H2O + Glyceride ⇌ Carboxylic acid + H+ + Glycerol | cytosol | 3.1.1.23, 3.1.1.79 | pcaf:DSC91_004385 | -
ATP:glycerol 3-phosphotransferase | ATP + Glycerol ⇌ Glycerol-3-phosphate + ADP + H+ | cytosol | 2.7.1.30 | llo:LLO_1500 | -
Sn-Glycerol-3-Phosphate Phosphohydrolase | Glycerol-3-phosphate + H2O → Glycerol + Phosphate | cytosol | 3.1.3.21 | vpn:A21D_00453 | -

Genes: moy:CVS54_00194, dpb:BABL1_gene_142, mpz:Marpi_0366, llo:LLO_1500, llo:LLO_2332, llo:LLO_2488, apr:Apre_0330, llo:LLO_3044, vpn:A21D_00453, six:BSY16_4005, wch:wcw_0324, pcaf:DSC91_004385, tfa:BW733_01430